Biosynthesis of secondary metabolites - Streptomyces griseofuscus (part 4 of 4)
KEGG pathway sgf01110
Organism: Streptomyces griseofuscus (Prokaryotes > Bacteria > Actinomycetota > Streptomyces)
Derived from the reference map by orthology, which does not show that the pathway is active here.

Further reactions
- D-Fructose 6-phosphate <=> D-Fructose 1,6-bisphosphate. Diphosphate + D-Fructose 6-phosphate <=> Orthophosphate + D-Fructose 1,6-bisphosphate (R00764, EC 2.7.1.90). Catalysed by ATP-dependent phosphofructokinase / diphosphate-dependent phosphofructokinase: HEP81_02626, HEP81_05648, HEP81_06594.
- D-Mannose 1-phosphate <=> NDP-D-mannose (R11429). Catalysed by NDP-mannose synthase: HEP81_07162.
- NDP-D-mannose <=> NDP-4-oxo-6-deoxy-D-mannose (R11430). Catalysed by NDP-hexose 4,6-dehydratase: HEP81_07161.
- NDP-2-amino-4-oxo-2,6-dideoxy-D-galactose <=> NDP-2-amino-2,6-dideoxy-D-galactose (R11433). Catalysed by NDP-hexose 4-ketoreductase: HEP81_02847, HEP81_07163.
- 2-Oxoadipate <=> Glutaryl-CoA. 2-Oxoadipate + CoA + NAD+ <=> Glutaryl-CoA + CO2 + NADH + H+ (R01933, EC 1.2.1.-). Catalysed by dihydrolipoyl dehydrogenase: pdhD, lpdA_1, lpdA_2.
- Glutaryl-CoA <=> Crotonoyl-CoA. Glutaryl-CoA + Electron-transferring flavoprotein <=> Crotonoyl-CoA + Reduced electron-transferring flavoprotein + CO2 (R02488, EC 1.3.8.6). Catalysed by glutaryl-CoA dehydrogenase: HEP81_06028.
- Deacetylcephalosporin C <=> Cephalosporin C. Cephalosporin C + H2O <=> Deacetylcephalosporin C + Acetate (R03062, EC 3.1.1.41). Catalysed by cephalosporin-C deacetylase: HEP81_06920.
- Cephalosporin C <=> (7R)-7-(5-Carboxy-5-oxopentanoyl)aminocephalosporinate. Cephalosporin C + H2O + Oxygen <=> (7R)-7-(5-Carboxy-5-oxopentanoyl)aminocephalosporinate + Ammonia + Hydrogen peroxide (R07400, EC 1.4.3.3). Catalysed by D-amino-acid oxidase: HEP81_01193.
- 1-Deoxypentalenate <=> Pentalenate. 1-Deoxypentalenate + Reduced ferredoxin + Oxygen <=> Pentalenate + Oxidized ferredoxin + H2O (R10158, EC 1.14.15.11). Catalysed by pentalenic acid synthase: HEP81_00723, HEP81_07558.
- Indole <=> L-Tryptophan. L-Serine + Indole <=> L-Tryptophan + H2O (R00674, EC 4.2.1.20). Catalysed by tryptophan synthase alpha chain: HEP81_01612, trpA; tryptophan synthase beta chain: trpB_1; tryptophan synthase beta chain: trpB_2.
- L-Arginine <=> L-Citrulline. L-Arginine + H2O <=> L-Citrulline + Ammonia (R00552, EC 3.5.3.6). Catalysed by arginine deiminase: HEP81_02115.
- Agmatine <=> Putrescine. Agmatine + H2O <=> Putrescine + Urea (R01157, EC 3.5.3.11). Catalysed by agmatinase: speB_1 (HEP81_01790).
- Agmatine <=> N-Carbamoylputrescine. Agmatine + H2O <=> N-Carbamoylputrescine + Ammonia (R01416, EC 3.5.3.12). Catalysed by agmatine deiminase: HEP81_02517.
- Propanoyl-CoA <=> (S)-Methylmalonyl-CoA. ATP + Propanoyl-CoA + HCO3- <=> ADP + Orthophosphate + (S)-Methylmalonyl-CoA (R01859, EC 6.4.1.3). Catalysed by acetyl-CoA/propionyl-CoA/long-chain acyl-CoA carboxylase, biotin carboxylase, biotin carboxyl carrier protein: HEP81_03050; propionyl-CoA/long-chain acyl-CoA carboxylase carboxyl transferase subunit: HEP81_03046; acyl-CoA carboxylase epsilon subunit: HEP81_03047.
- Prephenate <=> 3-(4-Hydroxyphenyl)pyruvate. Prephenate + NAD+ <=> 3-(4-Hydroxyphenyl)pyruvate + CO2 + NADH + H+ (R01728, EC 1.3.1.12). Catalysed by prephenate dehydrogenase: HEP81_06016.
- Demethylphosphinothricin <=> N-Acetyldemethylphosphinothricin. Demethylphosphinothricin + Acetyl-CoA <=> N-Acetyldemethylphosphinothricin + CoA (R08871, EC 2.3.1.183). Catalysed by phosphinothricin acetyltransferase: HEP81_04444, HEP81_07732.
- N-Acetylphosphinothricin <=> L-Phosphinothricin. Acetyl-CoA + L-Phosphinothricin <=> CoA + N-Acetylphosphinothricin (R08938, EC 2.3.1.183). Catalysed by phosphinothricin acetyltransferase: HEP81_04444, HEP81_07732.
- Isocitrate <=> Oxalosuccinate. Isocitrate + NADP+ <=> Oxalosuccinate + NADPH + H+ (R01899, EC 1.1.1.42). Catalysed by isocitrate dehydrogenase: HEP81_01017.
- Oxalosuccinate <=> 2-Oxoglutarate. Oxalosuccinate <=> 2-Oxoglutarate + CO2 (R00268, EC 1.1.1.42). Catalysed by isocitrate dehydrogenase: HEP81_01017.
- (S)-Malate <=> Fumarate. (S)-Malate <=> Fumarate + H2O (R01082, EC 4.2.1.2). Catalysed by fumarate hydratase, class I: HEP81_02957; fumarate hydratase, class II: fumC (HEP81_02958).
- D-Glucose 1-phosphate <=> alpha-D-Glucose 6-phosphate (R00959, EC 5.4.2.2). Catalysed by phosphoglucomutase: HEP81_07153.
- alpha-D-Glucose 6-phosphate <=> beta-D-Glucose 6-phosphate (R02739, EC 5.3.1.9). Catalysed by glucose-6-phosphate isomerase: HEP81_01244, HEP81_05845.
- beta-D-Glucose 6-phosphate <=> D-Glucono-1,5-lactone 6-phosphate. beta-D-Glucose 6-phosphate + NADP+ <=> D-Glucono-1,5-lactone 6-phosphate + NADPH + H+ (R02736, EC 1.1.1.363, 1.1.1.49). Catalysed by glucose-6-phosphate 1-dehydrogenase: HEP81_00520, HEP81_01242, HEP81_05849.
- D-Glucono-1,5-lactone 6-phosphate <=> 6-Phospho-D-gluconate. D-Glucono-1,5-lactone 6-phosphate + H2O <=> 6-Phospho-D-gluconate (R02035, EC 3.1.1.31). Catalysed by 6-phosphogluconolactonase: pgl (HEP81_05847); 6-phosphogluconolactonase: HEP81_00753.
- 6-Phospho-D-gluconate <=> D-Ribulose 5-phosphate. 6-Phospho-D-gluconate + NADP+ <=> D-Ribulose 5-phosphate + CO2 + NADPH + H+ (R01528, EC 1.1.1.44). Catalysed by 6-phosphogluconate dehydrogenase: gndA (HEP81_00911), gnd (HEP81_01245), HEP81_03889.
- 6-Phospho-D-gluconate <=> D-Ribulose 5-phosphate. 6-Phospho-D-gluconate + NAD+ <=> D-Ribulose 5-phosphate + CO2 + NADH + H+ (R10221, EC 1.1.1.343). Catalysed by 6-phosphogluconate dehydrogenase: gndA, gnd, HEP81_03889.
- beta-D-Glucose 6-phosphate <=> D-Glucono-1,5-lactone 6-phosphate. beta-D-Glucose 6-phosphate + NAD+ <=> D-Glucono-1,5-lactone 6-phosphate + NADH + H+ (R10907, EC 1.1.1.363). Catalysed by glucose-6-phosphate 1-dehydrogenase: HEP81_00520, HEP81_01242, HEP81_05849.
- alpha-D-Glucose 6-phosphate <=> beta-D-Fructose 6-phosphate (R02740, EC 5.3.1.9). Catalysed by glucose-6-phosphate isomerase: HEP81_01244, HEP81_05845.
- alpha-D-Glucose 6-phosphate <=> D-Fructose 6-phosphate (R13199, EC 5.3.1.9). Catalysed by glucose-6-phosphate isomerase: HEP81_01244, HEP81_05845.
- D-Glucose 1-phosphate <=> D-Glucose 6-phosphate (R08639, EC 5.4.2.2). Catalysed by phosphoglucomutase: HEP81_07153.
- D-Glucose 6-phosphate <=> D-Glucose. ATP + D-Glucose <=> ADP + D-Glucose 6-phosphate (R00299, EC 2.7.1.2). Catalysed by glucokinase: HEP81_01715, HEP81_04238, HEP81_05641, HEP81_06818.
- D-Gluconic acid <=> 6-Phospho-D-gluconate. ATP + D-Gluconic acid <=> ADP + 6-Phospho-D-gluconate (R01737, EC 2.7.1.12). Catalysed by gluconokinase: HEP81_00521, HEP81_06093.
- D-Glucose 6-phosphate <=> D-Fructose 6-phosphate (R00771, EC 5.3.1.9). Catalysed by glucose-6-phosphate isomerase: HEP81_01244, HEP81_05845.
- D-Glucose 6-phosphate <=> 1D-myo-Inositol 3-phosphate (R07324, EC 5.5.1.4). Catalysed by myo-inositol-1-phosphate synthase: HEP81_03909.
- 1D-myo-Inositol 3-phosphate <=> myo-Inositol. 1D-myo-Inositol 3-phosphate + H2O <=> myo-Inositol + Orthophosphate (R01187, EC 3.1.3.25). Catalysed by myo-inositol-1(or 4)-monophosphatase: HEP81_00562, HEP81_00688, HEP81_02192.
- myo-Inositol <=> 2,4,6/3,5-Pentahydroxycyclohexanone. myo-Inositol + NAD+ <=> 2,4,6/3,5-Pentahydroxycyclohexanone + NADH + H+ (R01183, EC 1.1.1.18). Catalysed by myo-inositol 2-dehydrogenase / D-chiro-inositol 1-dehydrogenase: HEP81_01078, HEP81_01720, HEP81_07011.
- Starch <=> D-Glucose 1-phosphate. Starch + Orthophosphate <=> Amylose + D-Glucose 1-phosphate (R02111, EC 2.4.1.1). Catalysed by glycogen phosphorylase: HEP81_02608; 4-alpha-glucanotransferase: malQ (HEP81_05120); pullulanase: glgX_3 (HEP81_04400).
- Starch <=> Maltose + Dextrin. Starch <=> Dextrin + Maltose (R02112, EC 3.2.1.1). Catalysed by alpha-amylase: HEP81_05551; maltose alpha-D-glucosyltransferase / alpha-amylase: treS_1 (HEP81_02610), treS_2 (HEP81_07081).
- Maltodextrin <=> Maltose. Maltodextrin + H2O <=> Maltose (R11262, EC 3.2.1.1). Catalysed by alpha-amylase: HEP81_05551; maltose alpha-D-glucosyltransferase / alpha-amylase: treS_1, treS_2.
- alpha,alpha-Trehalose <=> D-Glucose. alpha,alpha-Trehalose + H2O <=> 2 D-Glucose (R00010, EC 3.2.1.28). Catalysed by alpha,alpha-trehalase: HEP81_00519.
- alpha,alpha-Trehalose <=> D-Glucose. alpha,alpha-Trehalose + Orthophosphate <=> D-Glucose + beta-D-Glucose 1-phosphate (R02727, EC 2.4.1.64). Catalysed by alpha,alpha-trehalose phosphorylase: HEP81_00622, HEP81_07332.
- L-Homoserine <=> O-Succinyl-L-homoserine. Succinyl-CoA + L-Homoserine <=> CoA + O-Succinyl-L-homoserine (R01777, EC 2.3.1.46). Catalysed by homoserine O-acetyltransferase/O-succinyltransferase: metX (HEP81_01020).
- O-Succinyl-L-homoserine <=> Succinate + L-Cystathionine. O-Succinyl-L-homoserine + L-Cysteine <=> L-Cystathionine + Succinate (R03260, EC 2.5.1.48). Catalysed by cystathionine gamma-synthase: HEP81_03024.
- Succinate <=> Succinyl-CoA. ATP + Succinate + CoA <=> ADP + Orthophosphate + Succinyl-CoA (R00405, EC 6.2.1.5). Catalysed by succinyl-CoA synthetase alpha subunit: sucD (HEP81_03150); succinyl-CoA synthetase beta subunit: sucC (HEP81_03151).
- Succinate <=> Fumarate. Quinone + Succinate <=> Hydroquinone + Fumarate (R02164, EC 1.3.5.1). Catalysed by succinate dehydrogenase flavoprotein subunit: HEP81_00878, HEP81_02925, HEP81_03108; succinate dehydrogenase iron-sulfur subunit: HEP81_00877, HEP81_02926, HEP81_03109; succinate dehydrogenase cytochrome b subunit: HEP81_00879, sdhC (HEP81_03106); succinate dehydrogenase membrane anchor subunit: HEP81_03107.
- L-Threonine <=> Glycine. L-Threonine <=> Glycine + Acetaldehyde (R00751, EC 4.1.2.48). Catalysed by threonine aldolase: HEP81_06805.
- L-Threonine <=> 2-Oxobutanoate. L-Threonine <=> 2-Oxobutanoate + Ammonia (R00996, EC 4.3.1.19). Catalysed by threonine dehydratase: HEP81_03020, HEP81_07048.
- dTDP-3-amino-2,3,6-trideoxy-C-methyl-D-erythro-hexopyranos-4-ulose <=> dTDP-L-4-oxovancosamine (R06628, EC 5.1.3.-). Catalysed by 5-epimerase: HEP81_07923.
- dTDP-3-amino-2,3,6-trideoxy-4-keto-D-glucose <=> dTDP-3-amino-4-oxo-2,3,6-trideoxy-L-allose (R11138). Catalysed by 5-epimerase: HEP81_07923.
- gamma-Carotene <=> Chlorobactene. gamma-Carotene + 2 Acceptor <=> Chlorobactene + 2 Reduced acceptor (R07541, EC 1.3.99.39). Catalysed by carotenoid phi-ring synthase / carotenoid chi-ring synthase: HEP81_07765, HEP81_07985.
- dTDP-4-oxo-2-deoxy-alpha-D-pentos-2-ene <=> dTDP-4-oxo-2-deoxy-beta-L-xylose. dTDP-4-oxo-2-deoxy-alpha-D-pentos-2-ene + NADPH + H+ <=> dTDP-4-oxo-2-deoxy-beta-L-xylose + NADP+ (R11474, EC 1.1.1.-). Catalysed by NDP-hexose C3-ketoreductase / dTDP-4-oxo-2-deoxy-alpha-D-pentos-2-ene 2,3-reductase: HEP81_07906.
- beta-Citronellol <=> (R)-(+)-Citronellal. beta-Citronellol + NAD+ <=> (R)-(+)-Citronellal + NADH + H+ (R10125, EC 1.1.1.-). Catalysed by citronellol/citronellal dehydrogenase: HEP81_06726.
- Penicillin <=> 6-Aminopenicillanate. Penicillin + H2O <=> Carboxylate + 6-Aminopenicillanate (R02170, EC 3.5.1.11). Catalysed by penicillin G amidase: HEP81_04023, HEP81_04461.
- Penicillin <=> Penicilloic acid. Penicillin + H2O <=> Penicilloic acid (R06363, EC 3.5.2.6). Catalysed by beta-lactamase class A: HEP81_07106, HEP81_07271, HEP81_07273.
- Fe-coproporphyrin III <=> Coproporphyrin III. Fe-coproporphyrin III + 2 H+ <=> Coproporphyrin III + Fe2+ (R11329, EC 4.99.1.9). Catalysed by protoporphyrin/coproporphyrin ferrochelatase: hemH.
- Aminofructose 6-phosphate <=> Iminoerythrose 4-phosphate. Aminofructose 6-phosphate + D-Ribose 5-phosphate <=> Iminoerythrose 4-phosphate + Sedoheptulose 7-phosphate (R06590, EC 2.2.1.1). Catalysed by transketolase: HEP81_01130, HEP81_01240, HEP81_01367, HEP81_01666, HEP81_05851.
- AMP <=> ADP. ATP + AMP <=> 2 ADP (R00127, EC 2.7.4.3). Catalysed by adenylate kinase: HEP81_03235.
- IMP <=> 1-(5'-Phosphoribosyl)-5-formamido-4-imidazolecarboxamide. IMP + H2O <=> 1-(5'-Phosphoribosyl)-5-formamido-4-imidazolecarboxamide (R01127, EC 3.5.4.10). Catalysed by phosphoribosylaminoimidazolecarboxamide formyltransferase / IMP cyclohydrolase: purH (HEP81_03145).
- IMP <=> Xanthosine 5'-phosphate. IMP + NAD+ + H2O <=> Xanthosine 5'-phosphate + NADH + H+ (R01130, EC 1.1.1.205). Catalysed by IMP dehydrogenase: HEP81_03187, guaB (HEP81_03188).
- Xanthosine 5'-phosphate <=> Xanthine. Xanthosine 5'-phosphate + Diphosphate <=> Xanthine + 5-Phospho-alpha-D-ribose 1-diphosphate (R02142, EC 2.4.2.8). Catalysed by hypoxanthine phosphoribosyltransferase: HEP81_03542.
- Xanthosine 5'-phosphate <=> Xanthosine. Xanthosine 5'-phosphate + H2O <=> Xanthosine + Orthophosphate (R02719, EC 3.1.3.5). Catalysed by 5'-nucleotidase: HEP81_06153; 5'-nucleotidase: HEP81_04966.
- Xanthosine <=> Xanthine. Xanthosine + Orthophosphate <=> Xanthine + alpha-D-Ribose 1-phosphate (R02297, EC 2.4.2.1). Catalysed by purine-nucleoside phosphorylase: HEP81_03054.
- Sulfate <=> Adenylyl sulfate. ATP + Sulfate <=> Diphosphate + Adenylyl sulfate (R00529, EC 2.7.7.4). Catalysed by sulfate adenylyltransferase subunit 1: HEP81_01894; sulfate adenylyltransferase subunit 2: cysD (HEP81_01893).
- L-Asparagine <=> L-Aspartate. ATP + L-Aspartate + L-Glutamine + H2O <=> AMP + Diphosphate + L-Asparagine + L-Glutamate (R00578, EC 6.3.5.4). Catalysed by asparagine synthase (glutamine-hydrolysing): asnB_1 (HEP81_00491), asnB_2 (HEP81_00932), asnH (HEP81_01783), asnB_3 (HEP81_03572), asnB_4 (HEP81_06670), asnB_5 (HEP81_07013).
- Ethanol <=> Acetaldehyde. Ethanol + NADP+ <=> Acetaldehyde + NADPH + H+ (R00746, EC 1.1.1.2). Catalysed by alcohol dehydrogenase (NADP+): HEP81_03029.
- Ethanol <=> Acetaldehyde. Ethanol + NAD+ <=> Acetaldehyde + NADH + H+ (R00754, EC 1.1.1.1). Catalysed by alcohol dehydrogenase: adh (HEP81_07375); S-(hydroxymethyl)glutathione dehydrogenase / alcohol dehydrogenase: HEP81_05449, HEP81_06067; alcohol dehydrogenase, propanol-preferring: HEP81_05067, HEP81_07040.
- 5-Phosphoribosylamine <=> 5-Phospho-alpha-D-ribose 1-diphosphate. 5-Phosphoribosylamine + Diphosphate + L-Glutamate <=> L-Glutamine + 5-Phospho-alpha-D-ribose 1-diphosphate + H2O (R01072, EC 2.4.2.14). Catalysed by amidophosphoribosyltransferase: HEP81_04047.
- L-Leucine <=> 4-Methyl-2-oxopentanoate. L-Leucine + 2-Oxoglutarate <=> 4-Methyl-2-oxopentanoate + L-Glutamate (R01090, EC 2.6.1.42). Catalysed by branched-chain amino acid aminotransferase: HEP81_01758, HEP81_02520, HEP81_06241.
- Butanoyl-CoA <=> Crotonoyl-CoA. Butanoyl-CoA + FAD <=> FADH2 + Crotonoyl-CoA (R01175, EC 1.3.3.6, 1.3.8.1, 1.3.8.7). Catalysed by acyl-CoA oxidase: HEP81_02291, HEP81_07687; butyryl-CoA dehydrogenase: HEP81_01650; acyl-CoA dehydrogenase: HEP81_02104, HEP81_06085, HEP81_07565, HEP81_07620.
- alpha-D-Glucose <=> beta-D-Glucose (R01602, EC 5.1.3.3). Catalysed by aldose 1-epimerase: HEP81_03690, HEP81_05353.
- beta-D-Glucose <=> beta-D-Glucose 6-phosphate. ATP + beta-D-Glucose <=> ADP + beta-D-Glucose 6-phosphate (R01600, EC 2.7.1.2). Catalysed by glucokinase: HEP81_01715, HEP81_04238, HEP81_05641, HEP81_06818.
- beta-D-Glucose <=> beta-D-Glucose 6-phosphate. Polyphosphate + beta-D-Glucose <=> Polyphosphate + beta-D-Glucose 6-phosphate (R02187, EC 2.7.1.63). Catalysed by polyphosphate glucokinase: HEP81_02948.
- Apo-[acyl-carrier protein] <=> Acyl-carrier protein. CoA + Apo-[acyl-carrier protein] <=> Adenosine 3',5'-bisphosphate + Acyl-carrier protein (R01625, EC 2.7.8.7). Catalysed by holo-[acyl-carrier protein] synthase: HEP81_03218; enterobactin synthetase component D / holo-[acyl-carrier protein] synthase: HEP81_01231.
- alpha-D-Glucose <=> alpha-D-Glucose 6-phosphate. ATP + alpha-D-Glucose <=> ADP + alpha-D-Glucose 6-phosphate (R01786, EC 2.7.1.2). Catalysed by glucokinase: HEP81_01715, HEP81_04238, HEP81_05641, HEP81_06818.
- (S)-3-Hydroxybutanoyl-CoA <=> Acetoacetyl-CoA. (S)-3-Hydroxybutanoyl-CoA + NAD+ <=> Acetoacetyl-CoA + NADH + H+ (R01975, EC 1.1.1.35). Catalysed by 3-hydroxyacyl-CoA dehydrogenase / enoyl-CoA hydratase / 3-hydroxybutyryl-CoA epimerase: HEP81_01199.
- alpha-D-Glucose <=> alpha-D-Glucose 6-phosphate. Polyphosphate + alpha-D-Glucose <=> Polyphosphate + alpha-D-Glucose 6-phosphate (R02189, EC 2.7.1.63). Catalysed by polyphosphate glucokinase: HEP81_02948.
- N-Acetylornithine <=> N-Acetyl-L-glutamate 5-semialdehyde. N-Acetylornithine + 2-Oxoglutarate <=> N-Acetyl-L-glutamate 5-semialdehyde + L-Glutamate (R02283, EC 2.6.1.11). Catalysed by acetylornithine/N-succinyldiaminopimelate aminotransferase: HEP81_06198.
- Prunasin <=> Mandelonitrile. Prunasin + H2O <=> Mandelonitrile + D-Glucose (R02558, EC 3.2.1.21). Catalysed by beta-glucosidase: HEP81_02508, HEP81_07907; beta-glucosidase: HEP81_01257, HEP81_04998, HEP81_05252.
- Long-chain alcohol <=> Wax ester. Long-chain acyl-CoA + Long-chain alcohol <=> CoA + Wax ester (R13459, EC 2.3.1.75). Catalysed by wax synthase / diacylglycerol O-acyltransferase: HEP81_00906.
- Prunasin <=> Amygdalin. Prunasin + D-Glucose <=> Amygdalin + H2O (R02985, EC 3.2.1.21). Catalysed by beta-glucosidase: HEP81_02508, HEP81_07907; beta-glucosidase: HEP81_01257, HEP81_04998, HEP81_05252.
- (S)-3-Hydroxybutanoyl-CoA <=> Crotonoyl-CoA. (S)-3-Hydroxybutanoyl-CoA <=> Crotonoyl-CoA + H2O (R03026, EC 4.2.1.17). Catalysed by enoyl-CoA hydratase: HEP81_02589; 3-hydroxyacyl-CoA dehydrogenase / enoyl-CoA hydratase / 3-hydroxybutyryl-CoA epimerase: HEP81_01199.
- (S)-2-Methylbutanoyl-CoA <=> 2-Methylbut-2-enoyl-CoA. (S)-2-Methylbutanoyl-CoA + Acceptor <=> 2-Methylbut-2-enoyl-CoA + Reduced acceptor (R03172, EC 1.3.8.1, 1.3.8.5, 1.3.8.7). Catalysed by butyryl-CoA dehydrogenase: HEP81_01650; acyl-CoA dehydrogenase: HEP81_02104, HEP81_06085, HEP81_07565, HEP81_07620; short-chain 2-methylacyl-CoA dehydrogenase: HEP81_05017.
- Links (S)-2-Methylbutanoyl-CoA and CoA. (S)-2-Methylbutanoyl-CoA + Enzyme N6-(dihydrolipoyl)lysine <=> CoA + [Dihydrolipoyllysine-residue (2-methylpropanoyl)transferase] S-(2-methylbutanoyl)dihydrolipoyllysine (R03174, EC 2.3.1.168). Catalysed by 2-oxoisovalerate dehydrogenase E2 component (dihydrolipoyl transacylase): HEP81_03810, HEP81_03823.
- 5-Phosphoribosylamine <=> 5'-Phosphoribosylglycinamide. ATP + 5-Phosphoribosylamine + Glycine <=> ADP + Orthophosphate + 5'-Phosphoribosylglycinamide (R04144, EC 6.3.4.13). Catalysed by phosphoribosylamine---glycine ligase: HEP81_04030.
- 5'-Phosphoribosylglycinamide <=> 5'-Phosphoribosyl-N-formylglycinamide. 10-Formyltetrahydrofolate + 5'-Phosphoribosylglycinamide <=> Tetrahydrofolate + 5'-Phosphoribosyl-N-formylglycinamide (R04325, EC 2.1.2.2). Catalysed by phosphoribosylglycinamide formyltransferase 1: HEP81_03146.
- 5'-Phosphoribosyl-N-formylglycinamide <=> 2-(Formamido)-N1-(5'-phosphoribosyl)acetamidine. ATP + 5'-Phosphoribosyl-N-formylglycinamide + L-Glutamine + H2O <=> ADP + Orthophosphate + 2-(Formamido)-N1-(5'-phosphoribosyl)acetamidine + L-Glutamate (R04463, EC 6.3.5.3). Catalysed by phosphoribosylformylglycinamidine synthase subunit PurS: purS (HEP81_04041); phosphoribosylformylglycinamidine synthase subunit PurQ / glutaminase: purQ; phosphoribosylformylglycinamidine synthase subunit PurL: purL (HEP81_04043).
- 2-(Formamido)-N1-(5'-phosphoribosyl)acetamidine <=> Aminoimidazole ribotide. ATP + 2-(Formamido)-N1-(5'-phosphoribosyl)acetamidine <=> ADP + Orthophosphate + Aminoimidazole ribotide (R04208, EC 6.3.3.1). Catalysed by phosphoribosylformylglycinamidine cyclo-ligase: HEP81_04048.
- Aminoimidazole ribotide <=> 5-Carboxyamino-1-(5-phospho-D-ribosyl)imidazole. ATP + Aminoimidazole ribotide + HCO3- <=> ADP + Orthophosphate + 5-Carboxyamino-1-(5-phospho-D-ribosyl)imidazole (R07404, EC 6.3.4.18). Catalysed by 5-(carboxyamino)imidazole ribonucleotide synthase: HEP81_04759.
- 5-Carboxyamino-1-(5-phospho-D-ribosyl)imidazole <=> 1-(5-Phospho-D-ribosyl)-5-amino-4-imidazolecarboxylate (R07405, EC 5.4.99.18). Catalysed by 5-(carboxyamino)imidazole ribonucleotide mutase: purE (HEP81_04760).
- 1-(5-Phospho-D-ribosyl)-5-amino-4-imidazolecarboxylate <=> 1-(5'-Phosphoribosyl)-5-amino-4-(N-succinocarboxamide)-imidazole. ATP + 1-(5-Phospho-D-ribosyl)-5-amino-4-imidazolecarboxylate + L-Aspartate <=> ADP + Orthophosphate + 1-(5'-Phosphoribosyl)-5-amino-4-(N-succinocarboxamide)-imidazole (R04591, EC 6.3.2.6). Catalysed by phosphoribosylaminoimidazole-succinocarboxamide synthase: HEP81_04033.
- 1-(5'-Phosphoribosyl)-5-amino-4-(N-succinocarboxamide)-imidazole <=> 1-(5'-Phosphoribosyl)-5-amino-4-imidazolecarboxamide. 1-(5'-Phosphoribosyl)-5-amino-4-(N-succinocarboxamide)-imidazole <=> Fumarate + 1-(5'-Phosphoribosyl)-5-amino-4-imidazolecarboxamide (R04559, EC 4.3.2.2). Catalysed by adenylosuccinate lyase: HEP81_06519.
- 1-(5'-Phosphoribosyl)-5-amino-4-imidazolecarboxamide <=> 1-(5'-Phosphoribosyl)-5-formamido-4-imidazolecarboxamide. 10-Formyltetrahydrofolate + 1-(5'-Phosphoribosyl)-5-amino-4-imidazolecarboxamide <=> Tetrahydrofolate + 1-(5'-Phosphoribosyl)-5-formamido-4-imidazolecarboxamide (R04560, EC 2.1.2.3). Catalysed by phosphoribosylaminoimidazolecarboxamide formyltransferase / IMP cyclohydrolase: purH.
- (2S,3S)-3-Hydroxy-2-methylbutanoyl-CoA <=> 2-Methylacetoacetyl-CoA. (2S,3S)-3-Hydroxy-2-methylbutanoyl-CoA + NAD+ <=> 2-Methylacetoacetyl-CoA + NADH + H+ (R04203, EC 1.1.1.35). Catalysed by 3-hydroxyacyl-CoA dehydrogenase / enoyl-CoA hydratase / 3-hydroxybutyryl-CoA epimerase: HEP81_01199.
- (2S,3S)-3-Hydroxy-2-methylbutanoyl-CoA <=> 2-Methylbut-2-enoyl-CoA. (2S,3S)-3-Hydroxy-2-methylbutanoyl-CoA <=> 2-Methylbut-2-enoyl-CoA + H2O (R04204, EC 4.2.1.17). Catalysed by enoyl-CoA hydratase: HEP81_02589; 3-hydroxyacyl-CoA dehydrogenase / enoyl-CoA hydratase / 3-hydroxybutyryl-CoA epimerase: HEP81_01199.
- 2-Octaprenyl-6-methoxy-1,4-benzoquinone <=> 2-Octaprenyl-3-methyl-6-methoxy-1,4-benzoquinone. 2-Octaprenyl-6-methoxy-1,4-benzoquinone + S-Adenosyl-L-methionine <=> 2-Octaprenyl-3-methyl-6-methoxy-1,4-benzoquinone + S-Adenosyl-L-homocysteine (R04990). Catalysed by demethylmenaquinone methyltransferase / 2-methoxy-6-polyprenyl-1,4-benzoquinol methylase: HEP81_03365.
- Diplopterol <=> Squalene. Squalene + H2O <=> Diplopterol (R07323, EC 4.2.1.129). Catalysed by squalene-hopene/tetraprenyl-beta-curcumene cyclase: shc (HEP81_01168).
- Butanoyl-CoA <=> Crotonoyl-CoA. Butanoyl-CoA + NADP+ <=> Crotonoyl-CoA + NADPH + H+ (R09738, EC 1.3.1.86). Catalysed by crotonyl-CoA reductase: ccrA_1 (HEP81_01391).
- dTDP-6-deoxy-beta-L-talose <=> dTDP-L-rhamnose (R10279, EC 5.1.3.25). Catalysed by dTDP-L-rhamnose 4-epimerase: HEP81_07241.
- Very-long-chain acyl-CoA <=> Very-long-chain alpha-carboxyacyl-CoA. ATP + Very-long-chain acyl-CoA + HCO3- <=> ADP + Orthophosphate + Very-long-chain alpha-carboxyacyl-CoA (R13256, EC 6.4.1.-). Catalysed by acetyl-CoA/propionyl-CoA/long-chain acyl-CoA carboxylase, biotin carboxylase, biotin carboxyl carrier protein: HEP81_03050; propionyl-CoA/long-chain acyl-CoA carboxylase carboxyl transferase subunit: HEP81_03046; acyl-CoA carboxylase epsilon subunit: HEP81_03047.
- Valienol 1-phosphate <=> GDP-valienol. GTP + Valienol 1-phosphate <=> Diphosphate + GDP-valienol (R11402, EC 2.7.7.91). Catalysed by valienol-1-phosphate guanylyltransferase: glgC.
- Bilirubin <=> Biliverdin. Bilirubin + Oxidised coenzyme F420-(gamma-Glu)n <=> Biliverdin + Reduced coenzyme F420-(gamma-Glu)n (R12481, EC 1.3.98.-). Catalysed by F420H(2)-dependent biliverdin reductase: HEP81_03700.
- Links Very-long-chain acyl-[acyl-carrier protein] and Very-long-chain trans-2-enoyl-[acyl-carrier protein]. Very-long-chain acyl-[acyl-carrier protein] + NAD+ <=> Very-long-chain trans-2-enoyl-[acyl-carrier protein] + NADH + H+ (R13265, EC 1.3.1.118). Catalysed by meromycolic acid enoyl-[acyl-carrier protein] reductase: fabI, HEP81_05958.
- UDP-glucose <=> D-Glucose 1-phosphate. UTP + D-Glucose 1-phosphate <=> Diphosphate + UDP-glucose (R00289, EC 2.7.7.9). Catalysed by UTP--glucose-1-phosphate uridylyltransferase: HEP81_04463, HEP81_05192.
- D-Fructose <=> D-Fructose 6-phosphate. ATP + D-Fructose <=> ADP + D-Fructose 6-phosphate (R00760, EC 2.7.1.4). Catalysed by fructokinase: HEP81_05831.
- Sucrose <=> D-Fructose. Sucrose + H2O <=> D-Fructose + D-Glucose (R00801, EC 3.2.1.20). Catalysed by alpha-glucosidase: HEP81_00569, HEP81_03774, HEP81_05550, HEP81_06402, HEP81_07535.
- UDP-glucose <=> alpha,alpha'-Trehalose 6-phosphate. UDP-glucose + alpha-D-Glucose 6-phosphate <=> UDP + alpha,alpha'-Trehalose 6-phosphate (R02737, EC 2.4.1.15). Catalysed by trehalose 6-phosphate synthase: HEP81_04242.
- alpha,alpha'-Trehalose 6-phosphate <=> alpha,alpha-Trehalose. alpha,alpha'-Trehalose 6-phosphate + H2O <=> alpha,alpha-Trehalose + Orthophosphate (R02778, EC 3.1.3.12). Catalysed by trehalose 6-phosphate phosphatase: otsB (HEP81_04241).
- (S)-3-Methyl-2-oxopentanoic acid + Enzyme N6-(lipoyl)lysine <=> [Dihydrolipoyllysine-residue (2-methylpropanoyl)transferase] S-(2-methylbutanoyl)dihydrolipoyllysine + CO2 (R04225, EC 1.2.4.4). Catalysed by 2-oxoisovalerate dehydrogenase E1 component subunit alpha: pdhA_1 (HEP81_03812), pdhA_2 (HEP81_03825); 2-oxoisovalerate dehydrogenase E1 component subunit beta: HEP81_03811, HEP81_03824.
- Prephytoene diphosphate <=> all-trans-Phytoene + Diphosphate (R07270, EC 2.5.1.32). Catalysed by 15-cis-phytoene synthase: hpnD, HEP81_07770, HEP81_07980.
- Enzyme N6-(dihydrolipoyl)lysine + NAD+ <=> Enzyme N6-(lipoyl)lysine + NADH + H+ (R07618, EC 1.8.1.4). Catalysed by dihydrolipoyl dehydrogenase: pdhD, lpdA_1, lpdA_2.
- Long-chain acyl-[acyl-carrier protein] + NAD+ <=> Long-chain trans-2-enoyl-[acyl-carrier protein] + NADH + H+ (R13261, EC 1.3.1.118). Catalysed by meromycolic acid enoyl-[acyl-carrier protein] reductase: fabI, HEP81_05958.

Other genes on the map
- HEP81_05292: pyruvate, phosphate dikinase [K01006; EC 2.7.9.1]
- HEP81_03585: oxidoreductase [K10531; EC 1.14.13.195, 1.14.13.196]

Modules complete in this genome
- Valine/isoleucine biosynthesis, pyruvate => valine / 2-oxobutanoate => isoleucine (M00019)
- C10-C20 isoprenoid biosynthesis, bacteria (M00364)
- C10-C20 isoprenoid biosynthesis, archaea (M00365)
- Histidine biosynthesis, PRPP => histidine (M00026)
- Glyoxylate cycle (M00012)
- Pantothenate biosynthesis, valine/L-aspartate => pantothenate (M00119)
- Threonine biosynthesis, aspartate => homoserine => threonine (M00018)
- Heme biosynthesis, plants and bacteria, glutamate => heme (M00121)
- C5 isoprenoid biosynthesis, non-mevalonate pathway (M00096)
- Lycopene biosynthesis, geranylgeranyl-PP => lycopene (M00097)
- Type II polyketide backbone biosynthesis, acyl-CoA + malonyl-CoA => polyketide (M00778)
- Leucine biosynthesis, 2-oxoisovalerate => 2-oxoisocaproate (M00432)
- Siroheme biosynthesis, glutamyl-tRNA => siroheme (M00846)
- Deferoxamine biosynthesis, lysine => deferoxamine E/B (M01053)
- Ornithine-ammonia cycle (M00978)

Related pathways
- Glycolysis / Gluconeogenesis; Citrate cycle (TCA cycle); Pentose phosphate pathway; Ascorbate and aldarate metabolism; Mycolic acid biosynthesis; Ubiquinone and other terpenoid-quinone biosynthesis; Arginine biosynthesis; Purine metabolism; Alanine, aspartate and glutamate metabolism; Tetracycline biosynthesis; Glycine, serine and threonine metabolism; Monobactam biosynthesis; Cysteine and methionine metabolism; Valine, leucine and isoleucine degradation; Valine, leucine and isoleucine biosynthesis; Lysine biosynthesis; Penicillin and cephalosporin biosynthesis; Carbapenem biosynthesis; Prodigiosin biosynthesis; Histidine metabolism; Tryptophan metabolism; Phenylalanine, tyrosine and tryptophan biosynthesis; Novobiocin biosynthesis; Phenazine biosynthesis; Phosphonate and phosphinate metabolism; Cyanoamino acid metabolism; Starch and sucrose metabolism; Streptomycin biosynthesis; Biosynthesis of 12-, 14- and 16-membered macrolides; Polyketide sugar unit biosynthesis; Acarbose and validamycin biosynthesis; Glycerophospholipid metabolism; alpha-Linolenic acid metabolism; Glyoxylate and dicarboxylate metabolism; Butanoate metabolism; Riboflavin metabolism; Pantothenate and CoA biosynthesis; Porphyrin metabolism; Terpenoid backbone biosynthesis; Carotenoid biosynthesis; Sesquiterpenoid and triterpenoid biosynthesis; Biosynthesis of various other secondary metabolites; Biosynthesis of various antibiotics; Biosynthesis of various plant secondary metabolites; Type I polyketide structures; Biosynthesis of vancomycin group antibiotics; Biosynthesis of type II polyketide backbone; Biosynthesis of type II polyketide products; Biosynthesis of enediyne antibiotics
